Citric Acid Cycle in Homo sapiens
Subsystem of OVCAR_5_Zielinski_2017_core (PhysiCelldFBA/dfba_sbml_models), a genome-scale metabolic model of Homo sapiens. It holds 10 reactions and 18 genes.
The model file names no subsystems; reactions are grouped by the subsystem or pathway that their identifiers have in BiGG, VMH, KEGG or MetaCyc, so a group may be only a fragment of its pathway.

- ATP + Citrate + CoA => Acetyl-CoA + ADP + Oxaloacetate + Phosphate in the cytosol. ATP-Citrate lyase (EC 2.3.3.8, 4.1.3.6), encoded by ACLY or ACLY.
- H+ + NADH + Oxaloacetate => L-Malate + NAD+ in the cytosol. malate dehydrogenase (EC 1.1.1.299, 1.1.1.37), encoded by MDH1B or MDH1.
- CoA + GTP + Succinate <=> GDP + Phosphate + Succinyl-CoA in the mitochondrion. Succinate--CoA ligase (GDP-forming) (EC 6.2.1.4), encoded by SUCLG2 and SUCLG1.
- Ubiquinone-10 + Succinate => Fumarate + Ubiquinol-10 in the mitochondrion. Succinate dehydrogenase (EC 1.3.5.1), encoded by SI or MGAM.
- Fumarate + H2O <=> L-Malate in the mitochondrion. fumarase, mitochondrial (EC 4.2.1.2), encoded by FH.
- L-Malate + NAD+ <=> H+ + NADH + Oxaloacetate in the mitochondrion. malate dehydrogenase, mitochondrial (EC 1.1.1.299, 1.1.1.37), encoded by MDH2.
- Acetyl-CoA + H2O + Oxaloacetate => Citrate + CoA + H+ in the mitochondrion. citrate synthase (EC 2.3.3.1, 2.3.3.16, 2.3.3.3), encoded by CS or CS.
- Citrate <=> Isocitrate in the mitochondrion. Aconitate hydratase (EC 4.2.1.3), encoded by ACO2.
- Isocitrate + NAD+ => 2-Oxoglutarate + CO2 + NADH in the mitochondrion. Isocitrate dehydrogenase (NAD+) (EC 1.1.1.286, 1.1.1.41), encoded by (IDH3A and IDH3B and IDH3G) or (IDH3A and IDH3B and IDH3G) or (IDH3A and IDH3B and IDH3G) or (IDH3A and IDH3B and IDH3G) or (IDH3A and IDH3B and IDH3G) or (IDH3A and IDH3B and IDH3G).
- 2-Oxoglutarate + CoA + NAD+ => CO2 + NADH + Succinyl-CoA in the mitochondrion. 2-oxoglutarate dehydrogenase (EC 1.2.1.52, 1.2.4.2, 1.8.1.4), encoded by (DLD and PDHX and DLST and OGDH) or (DLD and PDHX and DLST and OGDH).

Genes: ACLY, ACO2, DLD, PDHX, DLST, OGDH, CS, FH, IDH3A, IDH3B, IDH3G, MDH1B, MDH1, MDH2, SUCLG2, SUCLG1, SI, MGAM